Organism: Saccharomyces cerevisiae S288C
Source: YMDB

Reactions of these enzymes among the pathway's metabolites
1. PA(14:1(11Z)/18:0) + Hydrogen Ion + Cytidine triphosphate => Pyrophosphate + CDP-DG(14:1(11Z)/18:0); enzyme: Phosphatidate cytidylyltransferase (CDS1), Phosphatidate cytidylyltransferase, mitochondrial (TAM41)
2. CDP-DG(14:1(11Z)/18:0) + Glycerol 3-phosphate => PGP(14:1(11Z)/18:0) + Hydrogen Ion + Cytidine monophosphate; enzyme: CDP-diacylglycerol--glycerol-3-phosphate 3-phosphatidyltransferase (PGS1)
3. PGP(14:1(11Z)/18:0) + Water => Phosphate + PG(14:1(11Z)/18:0); enzyme: Phosphatidylglycerophosphatase GEP4, mitochondrial (GEP4)
4. PG(14:1(11Z)/18:0) + CDP-DG(20:1(13Z)/20:1(11Z)) => Cytidine monophosphate + Hydrogen Ion + CL(14:1(11Z)/18:0/20:1(13Z)/20:1(11Z)); enzyme: Cardiolipin synthase (CRD1)
5. CL(14:1(11Z)/18:0/20:1(13Z)/20:1(11Z)) => 1-MLCL(0:0/16:0/16:0/16:0); enzyme: Cld1p (N1P9W4)
6. 2-MLCL(16:0/16:0/16:0/0:0) => CL(14:1(11Z)/18:0/20:1(13Z)/20:1(11Z)); enzyme: Taz1p (N1NWI7)

Proteins
Probable 1-acyl-sn-glycerol-3-phosphate acyltransferase (SLC1, YDL052C, P33333); Glycerol-3-phosphate O-acyltransferase 1 (GPT1, YBL011W, P32784); Glycerol-3-phosphate O-acyltransferase 2 (GPT2, YKR067W, P36148); Lysophospholipid acyltransferase (ALE1, YOR175C, Q08548); CDP-diacylglycerol--glycerol-3-phosphate 3-phosphatidyltransferase (PGS1, YCL004W, P25578); Phosphatidate cytidylyltransferase (CDS1, YBR029C, P38221); Cardiolipin synthase (CRD1, YDL142C, Q07560); Lipase 5 (TGL5, YOR081C, Q12043); Lipase 4 (TGL4, YKR089C, P36165); Phosphatidylglycerophosphatase GEP4, mitochondrial (GEP4, YHR100C, P38812); Taz1p (N1NWI7); Cld1p (N1P9W4); Mitochondrial distribution and morphology protein 35 (MDM35, YKL053C-A, O60200); Mitochondrial distribution and morphology protein 10 (MDM10, YAL010C, P18409); Maintenance of mitochondrial morphology protein 1 (MMM1, YLL006W, P41800); Mitochondrial distribution and morphology protein 34 (MDM34, YGL219C, P53083); Phosphatidate cytidylyltransferase, mitochondrial (TAM41, YGR046W, P53230); Protein UPS1, mitochondrial (UPS1, YLR193C, Q05776); Lysophosphatidic acid:oleoyl-CoA acyltransferase 1 (LOA1, YPR139C, Q06508); Mitochondrial distribution and morphology protein 12 (MDM12, YOL009C, Q92328)

Metabolites
Coenzyme A; Glycerol 3-phosphate; Pyrophosphate; LPA(16:0/0:0); Cytidine triphosphate; Palmityl-CoA; Dihydroxyacetone phosphate; Cytidine monophosphate; NADPH; NADP; hexadec-2-enoyl-CoA; palmitoyl-CoA; hydron; water; phosphate; PA(16:0/16:1(9Z)); CL(14:1(11Z)/18:0/20:1(13Z)/20:1(11Z)); 1-MLCL(0:0/16:0/16:0/16:0); 2-MLCL(16:0/16:0/16:0/0:0); CDP-DG(14:1(11Z)/18:0); CDP-DG(20:1(13Z)/20:1(11Z)); PA(14:1(11Z)/18:0); PGP(14:1(11Z)/18:0); PG(14:1(11Z)/18:0); Glycerone phosphate

Pathway: Cardiolipin Biosynthesis CL(14:1(11Z)/18:0/20:1(13Z)/20:1(11Z)) (PW010267)